Histidine metabolism - Yersinia enterocolitica subsp. enterocolitica 8081 (serotype 0:8)
KEGG pathway yen00340
Organism: Yersinia enterocolitica subsp. enterocolitica 8081 (serotype 0:8) (Prokaryotes > Bacteria > Enterobacteria > Yersinia)
Projected from a reference pathway through KEGG orthologs, so not all of it need apply to this organism.
Class: Metabolism > Amino acid metabolism

[Histidine biosynthesis, PRPP => histidine (module M00026, complete in this genome)]
Step 1: 5-Phospho-alpha-D-ribose 1-diphosphate <=> 1-(5-Phospho-D-ribosyl)-ATP. 1-(5-Phospho-D-ribosyl)-ATP + Diphosphate <=> ATP + 5-Phospho-alpha-D-ribose 1-diphosphate (R01071, EC 2.4.2.17). Catalysed by ATP phosphoribosyltransferase: hisG (YE2765).
Step 2: 1-(5-Phospho-D-ribosyl)-ATP => Phosphoribosyl-AMP. 1-(5-Phospho-D-ribosyl)-ATP + H2O <=> Phosphoribosyl-AMP + Diphosphate (R04035, EC 3.6.1.31). Catalysed by phosphoribosyl-AMP cyclohydrolase / phosphoribosyl-ATP pyrophosphohydrolase: hisI (YE2772).
Step 3: Phosphoribosyl-AMP => 5-(5-Phospho-D-ribosylaminoformimino)-1-(5-phosphoribosyl)-imidazole-4-carboxamide. Phosphoribosyl-AMP + H2O <=> 5-(5-Phospho-D-ribosylaminoformimino)-1-(5-phosphoribosyl)-imidazole-4-carboxamide (R04037, EC 3.5.4.19). Catalysed by phosphoribosyl-AMP cyclohydrolase / phosphoribosyl-ATP pyrophosphohydrolase: hisI.
Step 4: 5-(5-Phospho-D-ribosylaminoformimino)-1-(5-phosphoribosyl)-imidazole-4-carboxamide <=> N-(5'-Phospho-D-1'-ribulosylformimino)-5-amino-1-(5''-phospho-D-ribosyl)-4-imidazolecarboxamide (R04640, EC 5.3.1.16). Catalysed by phosphoribosylformimino-5-aminoimidazole carboxamide ribotide isomerase: hisA (YE2770).
Step 5: N-(5'-Phospho-D-1'-ribulosylformimino)-5-amino-1-(5''-phospho-D-ribosyl)-4-imidazolecarboxamide => D-erythro-1-(Imidazol-4-yl)glycerol 3-phosphate. N-(5'-Phospho-D-1'-ribulosylformimino)-5-amino-1-(5''-phospho-D-ribosyl)-4-imidazolecarboxamide + L-Glutamine <=> D-erythro-1-(Imidazol-4-yl)glycerol 3-phosphate + 1-(5'-Phosphoribosyl)-5-amino-4-imidazolecarboxamide + L-Glutamate (R04558, EC 4.3.2.10). Catalysed by imidazole glycerol-phosphate synthase subunit HisF: hisF (YE2771); imidazole glycerol-phosphate synthase subunit HisH: hisH (YE2769).
Step 6: D-erythro-1-(Imidazol-4-yl)glycerol 3-phosphate => 3-(Imidazol-4-yl)-2-oxopropyl phosphate. D-erythro-1-(Imidazol-4-yl)glycerol 3-phosphate <=> 3-(Imidazol-4-yl)-2-oxopropyl phosphate + H2O (R03457, EC 4.2.1.19). Catalysed by imidazoleglycerol-phosphate dehydratase / histidinol-phosphatase: hisB (YE2768).
Step 7: 3-(Imidazol-4-yl)-2-oxopropyl phosphate <=> L-Histidinol phosphate. L-Histidinol phosphate + 2-Oxoglutarate <=> 3-(Imidazol-4-yl)-2-oxopropyl phosphate + L-Glutamate (R03243, EC 2.6.1.9). Catalysed by histidinol-phosphate aminotransferase: hisC (YE2767).
Step 8: L-Histidinol phosphate => L-Histidinol. L-Histidinol phosphate + H2O <=> L-Histidinol + Orthophosphate (R03013, EC 3.1.3.15). Catalysed by imidazoleglycerol-phosphate dehydratase / histidinol-phosphatase: hisB.
Step 9: L-Histidinol => L-Histidinal. L-Histidinol + NAD+ <=> L-Histidinal + NADH + H+ (R03012, EC 1.1.1.23). Catalysed by histidinol dehydrogenase: hisD (YE2766).
Step 10: L-Histidinal => L-Histidine. L-Histidinal + H2O + NAD+ <=> L-Histidine + NADH + H+ (R01163, EC 1.1.1.23). Catalysed by histidinol dehydrogenase: hisD.

[Histidine degradation, histidine => N-formiminoglutamate => glutamate (module M00045, complete in this genome)]
Step 1: L-Histidine => Urocanate. L-Histidine <=> Urocanate + Ammonia (R01168, EC 4.3.1.3). Catalysed by histidine ammonia-lyase: hutH (YE4094).
Step 2: Urocanate => 4-Imidazolone-5-propanoate. 4-Imidazolone-5-propanoate <=> Urocanate + H2O (R02914, EC 4.2.1.49). Catalysed by urocanate hydratase: hutU (YE4095).
Step 3: 4-Imidazolone-5-propanoate => N-Formimino-L-glutamate. 4-Imidazolone-5-propanoate + H2O <=> N-Formimino-L-glutamate (R02288, EC 3.5.2.7). Catalysed by imidazolonepropionase: hutI (YE2461).
Step 4: N-Formimino-L-glutamate => N-Formyl-L-glutamate. N-Formimino-L-glutamate + H2O <=> N-Formyl-L-glutamate + Ammonia (R02286, EC 3.5.3.13). Catalysed by formimidoylglutamate deiminase: YE2459.
Step 5: N-Formyl-L-glutamate => L-Glutamate. N-Formyl-L-glutamate + H2O <=> Formate + L-Glutamate (R00525, EC 3.5.1.68). Catalysed by N-formylglutamate deformylase: hutG (YE2462).

[Compounds on the reference map, across all species]
L-Glutamate; 2-Oxoglutarate; L-Aspartate; 5-Phospho-alpha-D-ribose 1-diphosphate; L-Histidine; Carnosine; Histamine; N-Formimino-L-glutamate; Urocanate; L-Histidinol; N-Formyl-L-aspartate; N-Formyl-L-glutamate; L-Histidinol phosphate; N(pi)-Methyl-L-histidine; beta-Alanyl-N(pi)-methyl-L-histidine; 3-(Imidazol-4-yl)-2-oxopropyl phosphate; L-Histidinal; 1-(5-Phospho-D-ribosyl)-ATP; Phosphoribosyl-AMP; Imidazole-4-acetate; Imidazol-5-yl-pyruvate; N-Formimino-L-aspartate; 4-Imidazolone-5-propanoate; 1-(5-Phosphoribosyl)imidazole-4-acetate; D-erythro-1-(Imidazol-4-yl)glycerol 3-phosphate; 1-(5'-Phosphoribosyl)-5-amino-4-imidazolecarboxamide; 5-(5-Phospho-D-ribosylaminoformimino)-1-(5-phosphoribosyl)-imidazole-4-carboxamide; N-(5'-Phospho-D-1'-ribulosylformimino)-5-amino-1-(5''-phospho-D-ribosyl)-4-imidazolecarboxamide; N-Methylhistamine; Imidazole-4-acetaldehyde; (1-Ribosylimidazole)-4-acetate; 4-Imidazolone-5-acetate; 4-(beta-Acetylaminoethyl)imidazole; Hydantoin-5-propionate; Imidazole lactate; Ergothioneine; Thiourocanic acid; 4-Oxoglutaramate; Hercynine; Methylimidazole acetaldehyde; Methylimidazoleacetic acid; N-Carbamyl-L-glutamate; Isoglutamine; Formylisoglutamine; Dihydrourocanate; S-(Hercyn-2-yl)-L-cysteine S-oxide; gamma-L-Glutamyl-S-(hercyn-2-yl)-L-cysteine S-oxide

[Modules complete in this genome]
Histidine biosynthesis, PRPP => histidine (M00026)
Histidine degradation, histidine => N-formiminoglutamate => glutamate (M00045)

[Related pathways]
Pentose phosphate pathway; Purine metabolism; Alanine, aspartate and glutamate metabolism
